Path2Models BMID000000142616: Phenylalanine, tyrosine and tryptophan biosynthesis
Organism: Saccharothrix espanaensis (strain ATCC 51144 / DSM 44229 / JCM 9112 / NBRC 15066 / NRRL 15764)
31 reactions and 25 genes.
The model assigns no subsystems; reactions are grouped by the KEGG pathway of their KEGG reaction, so a group may be only a fragment of its pathway. Arrows are two-way because the pipeline did not curate directions.

1. L-serine hydro-lyase [adding 1-C-(indol-3-yl)glycerol 3-phosphate; L-tryptophan and glyceraldehyde-3-phosphate-forming] (MNXR5139_i), EC 4.2.1.20
   H2O + D-glyceraldehyde 3-phosphate + L-tryptophan zwitterion <=> L-serine + (1S,2R)-1-C-(indol-3-yl)glycerol 3-phosphate(2-)  (intracellular)
   Genes: BN6_24050 or BN6_68400 or BN6_68410

2. (1S,2R)-1-C-(indol-3-yl)glycerol 3-phosphate D-glyceraldehyde-3-phosphate-lyase (MNXR5141_i), EC 4.1.2.8, 4.2.1.20
   indole + D-glyceraldehyde 3-phosphate <=> (1S,2R)-1-C-(indol-3-yl)glycerol 3-phosphate(2-)  (intracellular)
   Genes: BN6_68400

3. 1-(2-Carboxyphenylamino)-1-deoxy-D-ribulose-5-phosphate carboxy-lyase(cyclizing) (MNXR3091_i), EC 4.1.1.48
   H(+) + 1-(2-carboxylatophenylamino)-1-deoxy-D-ribulose 5-phosphate(3-) <=> CO(2) + H2O + (1S,2R)-1-C-(indol-3-yl)glycerol 3-phosphate(2-)  (intracellular)
   Genes: BN6_68420

4. prephenate hydro-lyase (decarboxylating; phenylpyruvate-forming) (MNXR4404_i), EC 1.3.1.12, 4.2.1.51, 4.2.1.91
   H(+) + prephenate <=> CO(2) + H2O + keto-phenylpyruvate  (intracellular)
   Genes: BN6_01360

5. L-arogenate hydro-lyase (decarboxylating; L-phenylalanine-forming) (MNXR8552_i), EC 4.2.1.51, 4.2.1.91
   H(+) + L-arogenate(1-) <=> CO(2) + H2O + L-phenylalanine  (intracellular)
   Genes: BN6_01360

6. Prephenate:NAD+ oxidoreductase(decarboxylating) (MNXR4402_i), EC 1.3.1.12, 1.3.1.43, 1.3.1.52
   prephenate + NAD(+) <=> NADH(2-) + CO(2) + 3-(4-hydroxyphenyl)pyruvate  (intracellular)
   Genes: BN6_02220

7. L-tyrosine:2-oxoglutarate aminotransferase (MNXR32524_i), EC 2.6.1.1, 2.6.1.5, 2.6.1.57, 2.6.1.9
   2-oxoglutarate + L-tyrosine zwitterion <=> 3-(4-hydroxyphenyl)pyruvate + L-glutamate  (intracellular)
   Genes: BN6_01860 or BN6_09630 or BN6_68610

8. Prephenate:NADP+ oxidoreductase(decarboxylating) (MNXR4403_i), EC 1.3.1.13, 1.3.1.43
   CO(2) + 3-(4-hydroxyphenyl)pyruvate + NADPH <=> NADP(+) + prephenate  (intracellular)
   Genes: BN6_02220

9. Shikimate:NADP+ 3-oxidoreductase (MNXR55917_i), EC 1.1.1.25, 1.1.1.282
   H(+) + NADPH + 3-Dehydroshikimate <=> NADP(+) + shikimate  (intracellular)
   Genes: BN6_63390

10. ATP:shikimate 3-phosphotransferase (MNXR4842_i), EC 2.7.1.71
   H(+) + 3-phosphoshikimate + ADP <=> ATP + shikimate  (intracellular)
   Genes: BN6_63310

11. Shikimate:pyrroloquinoline-quinone 3-oxidoreductase (MNXR59365_i), EC 1.1.5.8, 1.1.99.25
   3-Dehydroshikimate + pyrroloquinoline quinol(3-) <=> pyrroloquinoline quinone + shikimate  (intracellular)
   Genes: BN6_63390

12. shikimate:NAD+ 3-oxidoreductase (MNXR56274_i), EC 1.1.1.-, 1.1.1.25, 1.1.1.282
   H(+) + NADH(2-) + 3-Dehydroshikimate <=> shikimate + NAD(+)  (intracellular)
   Genes: BN6_63390

13. R08569 (MNXR18224_i), EC 1.4.1.-, 1.4.1.24
   H2O + 2-amino-2,3,7-trideoxy-D-lyxo-hept-6-ulosonate + NAD(+) <=> H(+) + NADH(2-) + NH4(+) + (-)-3-dehydroquinate  (intracellular)
   Genes: BN6_21370 or BN6_63890

14. 3-Dehydroquinate hydro-lyase (MNXR55233_i), EC 4.2.1.10
   H2O + 3-Dehydroshikimate <=> (-)-3-dehydroquinate  (intracellular)
   Genes: BN6_63280

15. 2-Dehydro-3-deoxy-D-arabino-heptonate 7-phosphate phosphate-lyase (cyclyzing) (MNXR1594_i), EC 4.2.3.4, 4.6.1.3
   (-)-3-dehydroquinate + phosphate <=> 7-phospho-2-dehydro-3-deoxy-D-arabino-heptonate  (intracellular)
   Genes: BN6_52640 or BN6_63290

16. Phosphoenolpyruvate:D-erythrose-4-phosphate C-(1-carboxyvinyl)transferase (phosphate hydrolysing, 2-carboxy-2-oxoethyl-forming) (MNXR1486_i), EC 2.5.1.54, 4.1.2.15
   H2O + D-erythrose 4-phosphate(2-) + phosphoenolpyruvate <=> 7-phospho-2-dehydro-3-deoxy-D-arabino-heptonate + phosphate  (intracellular)
   Genes: BN6_16480

17. L-phenylalanine:NAD+ oxidoreductase (deaminating) (MNXR7121_i), EC 1.4.1.20, 1.4.1.9
   H2O + NAD(+) + L-phenylalanine <=> H(+) + NADH(2-) + NH4(+) + keto-phenylpyruvate  (intracellular)
   Genes: BN6_01860 or BN6_09630 or BN6_68610

18. chorismate pyruvate-lyase (amino-accepting; anthranilate-forming) (MNXR729_i), EC 4.1.3.27
   H(+) + anthranilate + H2O + pyruvate <=> NH4(+) + chorismate(2-)  (intracellular)
   Genes: BN6_68440

19. 5-O-(1-Carboxyvinyl)-3-phosphoshikimate phosphate-lyase (chorismate-forming) (MNXR1160_i), EC 4.2.3.5
   chorismate(2-) + phosphate <=> 5-O-(1-carboxylatovinyl)-3-phosphonatoshikimate  (intracellular)
   Genes: BN6_63320

20. Phosphoenolpyruvate:3-phosphoshikimate 5-O-(1-carboxyvinyl)-transferase (MNXR4464_i), EC 2.5.1.19
   3-phosphoshikimate + phosphoenolpyruvate <=> 5-O-(1-carboxylatovinyl)-3-phosphonatoshikimate + phosphate  (intracellular)
   Genes: BN6_75860

21. Chorismate pyruvate-lyase (amino-accepting) (MNXR32743_i), EC 4.1.3.27
   H(+) + anthranilate + pyruvate + L-glutamate <=> chorismate(2-) + L-glutamine zwitterion  (intracellular)
   Genes: BN6_68440

22. Chorismate pyruvatemutase (MNXR1159_i), EC 5.4.99.5
   chorismate(2-) <=> prephenate  (intracellular)
   Genes: BN6_78320

23. L-Phenylalanine:oxygen oxidoreductase (deaminating) (MNXR10200_i), EC 1.4.3.2
   H2O + dioxygen + L-phenylalanine <=> NH4(+) + keto-phenylpyruvate + hydrogen peroxide  (intracellular)
   Genes: BN6_01860 or BN6_09630 or BN6_68610

24. L-Tyrosine:oxygen oxidoreductase (deaminating) (MNXR14134_i), EC 1.4.3.2
   H(+) + H2O + dioxygen + L-tyrosine zwitterion <=> H(+) + NH4(+) + 3-(4-hydroxyphenyl)pyruvate + hydrogen peroxide  (intracellular)
   Genes: BN6_01860 or BN6_09630 or BN6_68610

25. L-tyrosine:pyruvate aminotransferase (MNXR18726_i), EC 2.6.1.58
   pyruvate + L-tyrosine zwitterion <=> 3-(4-hydroxyphenyl)pyruvate + L-alanine zwitterion  (intracellular)
   Genes: BN6_01860 or BN6_09630 or BN6_68610

26. L-phenylalanine:pyruvate aminotransferase (MNXR8072_i), EC 2.6.1.58
   pyruvate + L-phenylalanine <=> keto-phenylpyruvate + L-alanine zwitterion  (intracellular)
   Genes: BN6_01860 or BN6_09630 or BN6_68610

27. L-Phenylalanine:2-oxoglutarate aminotransferase (MNXR32168_i), EC 2.6.1.1, 2.6.1.24, 2.6.1.42, 2.6.1.5, 2.6.1.57, 2.6.1.58, 2.6.1.60, 2.6.1.7, 2.6.1.9
   2-oxoglutarate + L-phenylalanine <=> keto-phenylpyruvate + L-glutamate  (intracellular)
   Genes: BN6_01860 or BN6_09630 or BN6_68610

28. L-Phenylalanine,tetrahydrobiopterin:oxygen oxidoreductase (4-hydroxylating) (MNXR4243_i), EC 1.14.16.1
   5,6,7,8-tetrahydrobiopterin + dioxygen + L-phenylalanine <=> H2O + D-erythro-7,8-dihydrobiopterin + L-tyrosine zwitterion  (intracellular)
   Genes: BN6_28610

29. L-serine hydro-lyase (adding indole; L-tryptophan-forming) (MNXR5140_i), EC 4.2.1.122, 4.2.1.20
   H2O + L-tryptophan zwitterion <=> indole + L-serine  (intracellular)
   Genes: BN6_24050 or BN6_68410 or BN6_68400

30. N-(5-Phospho-D-ribosyl)anthranilate:pyrophosphate phosphoribosyl-transferase (MNXR55047_i), EC 2.4.2.18
   anthranilate + 5-phosphoribosyl diphosphate <=> diphosphate(3-) + N-(5-phosphonato-beta-D-ribosyl)anthranilate  (intracellular)
   Genes: BN6_16220

31. N-(5-Phospho-beta-D-ribosyl)anthranilate ketol-isomerase (MNXR4422_i), EC 5.3.1.24
   N-(5-phosphonato-beta-D-ribosyl)anthranilate <=> 1-(2-carboxylatophenylamino)-1-deoxy-D-ribulose 5-phosphate(3-)  (intracellular)
   Genes: BN6_40380 or BN6_68530

Genes: BN6_24050, BN6_68400, BN6_68410, BN6_01860, BN6_09630, BN6_68610, BN6_28610, BN6_16480, BN6_63320, BN6_68420, BN6_40380, BN6_68530, BN6_16220, BN6_68440, BN6_78320, BN6_01360, BN6_02220, BN6_75860, BN6_63310, BN6_63390, BN6_63280, BN6_52640, BN6_63290, BN6_21370, BN6_63890